metaCycRxns (SysBioChalmers/RAVEN), a genome-scale metabolic model of an organism or community that the file does not name: subsystems with one or two reactions (part 5 of 6)

UDP-N-acetyl-D-galactosamine biosynthesis I
- UDP-N-acetylglucosamine <=> UDP-GalNAc. UDP-N-acetyl-D-glucosamine 4-epimerase (EC 5.1.3.7), no gene assigned.

L-threonine biosynthesis
- ATP + L-Homoserine => ADP + O-Phospho-L-homoserine + H+. ATP:L-homoserine O-phosphotransferase (EC 2.7.1.39), no gene assigned.
- O-Phospho-L-homoserine + H2O => Phosphate + L-Threonine. O-Phospho-L-homoserine phospho-lyase (adding water) (EC 4.2.3.1), no gene assigned.

UDP-alpha-D-xylose biosynthesis
- H+ + UDPglucuronate => CO2 + UDP-xylose. UDP-D-glucuronate carboxy-lyase (EC 4.1.1.35), no gene assigned.

L-histidine degradation V
- L-Histidine + Pyruvate <=> Imidazole pyruvate + L-Alanine. RXN-7571 (EC 2.6.1.58), no gene assigned. PMID 4360716.
- Imidazole pyruvate + NADH + H+ => Imidazole lactate + NAD. rxn03330, no gene assigned. PMID 4360716.

guanine and guanosine salvage
- Guanosine + Phosphate <=> Guanine + Ribose 1-phosphate. guanosine:orthophosphate ribosyltransferase (EC 2.4.2.15, 2.4.2.1), no gene assigned.
- Guanine + PRPP => GMP + PPi. GMP:pyrophosphate phosphoribosyltransferase (EC 2.4.2.8), no gene assigned.

UDP-alpha-D-galacturonate biosynthesis I (from UDP-D-glucuronate)
- UDPglucuronate <=> UDPgalacturonate. UDPglucuronate 4-epimerase (EC 5.1.3.6), no gene assigned.

chlorophyll a biosynthesis III
- Divinyl chlorophyllide a + 2 H+ + 2 Reduced-ferredoxins => Chlorophyllide + 2 Oxidized-ferredoxins. RXN-17491 (EC 1.3.7.13), no gene assigned.
- Chlorophyllide + Phytyl diphosphate + H+ <=> Chlorophyll a + PPi. chlorophyllide-a:phytyl-diphosphate phytyltransferase (EC 2.5.1.62), no gene assigned.

acetoacetate degradation (to acetyl CoA)
- 2 Acetyl-CoA <=> Acetoacetyl-CoA + CoA. Acetyl-CoA:acetyl-CoA C-acetyltransferase (EC 2.3.1.16, 2.3.1.9), no gene assigned.
- Acetoacetate + Acetyl-CoA <=> Acetate + Acetoacetyl-CoA. Acetoacetyl-CoA:acetate CoA-transferase (EC 2.8.3.9), no gene assigned.

diadinoxanthin and diatoxanthin interconversion
- Diatoxanthin + NADPH + O2 + H+ => Diadinoxanthin + NADP + H2O. RXN-19202, no gene assigned.
- L-Ascorbate + Diadinoxanthin + H+ => Diatoxanthin + Dehydroascorbate + H2O. RXN-19200, no gene assigned.

homoglutathione biosynthesis
- ATP + L-Cysteine + L-Glutamate => ADP + gamma-Glutamylcysteine + H+ + Phosphate. L-Glutamate:L-cysteine gamma-ligase (ADP-forming) (EC 6.3.2.2), no gene assigned.
- ATP + beta-Alanine + gamma-Glutamylcysteine => ADP + gamma-L-Glutamyl-L-cysteinyl-beta-alanine + H+ + Phosphate. gamma-L-Glutamyl-L-cysteine:beta-alanine ligase (ADP-forming) (EC 6.3.2.23), no gene assigned.

L-arginine degradation XI
- 2-Oxoglutarate + L-Arginine <=> 2-Oxo-5-guanidinopentanoate + L-Glutamate. RXN-7564, no gene assigned.
- 2-Oxo-5-guanidinopentanoate + H2O => 2-Oxo-5-aminovalerate + Urea. rxn02327, no gene assigned.

methanol oxidation to formaldehyde I
- 2 Cytochromes-CL-Ox + Methanol => 2 Cytochromes-CL-Red + Formaldehyde + 2 H+. methanol dehydrogenase (cytochrome c) (EC 1.1.2.7), no gene assigned.

UDP-alpha-D-glucose biosynthesis I
- Glucose-1-phosphate <=> D-glucose-6-phosphate. alpha-D-Glucose 1-phosphate 1,6-phosphomutase (EC 5.4.2.2), no gene assigned.
- Glucose-1-phosphate + H+ + UTP <=> UDP-glucose + PPi. UTP:alpha-D-glucose-1-phosphate uridylyltransferase (EC 2.7.7.64, 2.7.7.9), no gene assigned. PMID 16829585.

vestitol and sativan biosynthesis
- (-)-Medicarpin + NADPH + H+ => Vestitol + NADP. RXN-8936, no gene assigned.
- Vestitol + S-Adenosyl-L-methionine => S-Adenosyl-homocysteine + (-)-Sativan + H+. RXN-8937, no gene assigned.

esterified suberin biosynthesis
- 16-Hydroxypalmitate + Feruloyl-CoA => CoA + 16-Feruloyloxypalmitate. HHT (EC 2.3.1.188), no gene assigned.

willardiine and isowillardiine biosynthesis
- O-Acetyl-L-serine + Uracil => Acetate + Isowillardiine + H+. RXN-7543 (EC 2.5.1.53), no gene assigned.
- O-Acetyl-L-serine + Uracil => L-willardiine + Acetate + H+. RXN-7541 (EC 2.5.1.53), no gene assigned.

linamarin degradation
- Linamarin + H2O => Acetone cyanhydrin + D-Glucose. RXN-5341 (EC 3.2.1.21), no gene assigned.
- Acetone cyanhydrin => Acetone + HCN. hydroxynitrilase (EC 4.1.2.46), no gene assigned.

UDP-beta-L-arabinose biosynthesis I (from UDP-alpha-D-xylose)
- UDP-L-arabinose <=> UDP-xylose. UDP-L-arabinose 4-epimerase (EC 5.1.3.5), no gene assigned.

pyruvate fermentation to (R)-acetoin II
- H+ + 2 Pyruvate => (2S)-2-hydroxy-2-methyl-3-oxobutanoate + CO2. (S)-2-acetolactate pyruvate-lyase (carboxylating) (EC 2.2.1.6), no gene assigned.
- (2S)-2-hydroxy-2-methyl-3-oxobutanoate + H+ => CO2 + (-)-acetoin. (2S)-2-hydroxy-2-methyl-3-oxobutanoate carboxy-lyase [(3R)-3-hydroxybutan-2-one-forming] (EC 4.1.1.5), no gene assigned.

L-methionine biosynthesis III
- 5-METHYL-THF-GLU-N + Homocysteine => L-Methionine + H4PteGlun. 5-Methyltetrahydrofolate:L-homocysteine S-methyltransferase (EC 2.1.1.13), no gene assigned.
- 5-Methyltetrahydropteroyltri-L-glutamate + Homocysteine <=> H4PteGlu3 + L-Methionine. 5-methyltetrahydropteroyltri-L-glutamate:L-homocysteine S-methyltransferase (EC 2.1.1.14), no gene assigned.

hyperxanthone E biosynthesis
- Benzoyl-CoA + 3 Malonyl-CoA + 3 H+ => 3 CO2 + 4 CoA + 2,4,6-Trihydroxybenzophenone. Malonyl-CoA:3-hydroxybenzoyl-CoA malonyltransferase (EC 2.3.1.220), no gene assigned. PMID 22390826.
- DMAPP + 2,4,6-Trihydroxybenzophenone => 5,9,11-trihydroxy-3,3-dimethyl-2,3-dihydropyrano[3,2-a]xanthen-12(1H)-one + PPi. RXN-13957, no gene assigned. PMID 22992510.

mimosine biosynthesis
- O-Acetyl-L-serine + 3,4-Dihydroxypyridine => Acetate + L-Mimosine + 2 H+. 3-O-acetyl-L-serine:3,4-dihydroxypyridine 1-(2-amino-2-carboxyethyl)transferase (EC 2.5.1.52), no gene assigned.

atromentin biosynthesis
- 2-Oxoglutarate + L-Tyrosine <=> L-Glutamate + p-hydroxyphenylpyruvate. L-Tyrosine:2-oxoglutarate aminotransferase (EC 2.6.1.27, 2.6.1.5, 2.6.1.57), no gene assigned.
- 2 ATP + 2 p-hydroxyphenylpyruvate => 2 AMP + 2,5-Dihydroxy-3,6-bis(4-hydroxyphenyl)-1,4-benzoquinone + 2 PPi. RXN-15606, no gene assigned. PMID 18805498.

4-hydroxyphenylpyruvate biosynthesis
- 2-Oxoglutarate + L-Tyrosine <=> L-Glutamate + p-hydroxyphenylpyruvate. L-Tyrosine:2-oxoglutarate aminotransferase (EC 2.6.1.27, 2.6.1.5, 2.6.1.57), no gene assigned.

CMP-N-glycoloylneuraminate biosynthesis
- CMP-N-acetylneuraminate + 2 FERROCYTOCHROME-B5 + O2 + 2 H+ => CMP-NeuNGc + 2 Cytochromes-B-Oxidized + H2O. N-acetylneuraminate monooxygenase (EC 1.14.18.2), no gene assigned.

delta-guaiene biosynthesis
- Farnesyldiphosphate => (+)-Germacrene A + PPi. 2-trans,6-trans-farnesyl-diphosphate diphosphate-lyase (EC 4.2.3.23), no gene assigned. PMID 9442047.
- (+)-Germacrene A => (+)-alpha-bulnesene. RXN-11909, no gene assigned. PMID 20959422.

methanogenesis from methylamine
- Methanamine + MtmC-Proteins + H+ => NH3 + Methylated-MtmC-Proteins. methylamine-corrinoid protein Co-methyltransferase (EC 2.1.1.248), no gene assigned.
- CoM + Methylated-MtmC-Proteins => Methyl CoM + MtmC-Proteins + H+. [methyl-Co(III) methylamine-specific corrinoid protein]:coenzyme M methyltransferase (EC 2.1.1.247), no gene assigned.

indole-3-acetate biosynthesis V (bacteria and fungi)
- 3-Indoleacetonitrile + 2 H2O => NH3 + Indoleacetate. 3-Indoleacetonitrile aminohydrolase (EC 3.5.5.1), no gene assigned.

sterculate biosynthesis
- Oleoyl-lipid + S-Adenosyl-L-methionine => S-Adenosyl-homocysteine + Lipid-dihydrosterculate + H+. RXN-7421 (EC 2.1.1.79), no gene assigned.
- A(H2) + Lipid-dihydrosterculate + O2 => an oxidized electron carrier + Lipid-sterculate + 2 H2O. RXN-7422, no gene assigned.

anthranilate degradation IV (aerobic)
- Anthranilate + FADH2 + O2 => 3-Hydroxyanthranilate + FAD + H+ + H2O. anthranilate 3-hydroxylase (EC 1.14.14.8), no gene assigned.

resveratrol degradation
- Resveratrol + O2 => p-Hydroxybenzaldehyde + Protocatechualdehyde. RXN-11899, no gene assigned. PMID 21073977.

pyocyanin biosynthesis
- phenazine-1-carboxylic acid + S-Adenosyl-L-methionine => S-Adenosyl-homocysteine + 5-methyl-phenazine-1-carboxylate. 5-methyl-phenazine-1-carboxylate N-methyltransferase (EC 2.1.1.327), no gene assigned. PMID 17253782.
- 5-methyl-phenazine-1-carboxylate + NADH + O2 + 2 H+ => CO2 + Pyocyanine + NAD + H2O. pyocyanin hydroxylase (EC 1.14.13.218), no gene assigned. PMID 18416536.

aloesone biosynthesis I
- Acetyl-CoA + 6 Malonyl-CoA + 6 H+ => 7 CO2 + 7 CoA + 2-acetonyl-7-hydroxy-5-methylchromone + H2O. RXN-7342, no gene assigned.

icosapentaenoate biosynthesis VI (fungi)
- (5Z,8Z,11Z,14Z)-eicosatetraenoyl-containing glycerolipid + 2 FERROCYTOCHROME-B5 + O2 + 2 H+ => (5Z,8Z,11Z,14Z,17Z)-eicosapentaenoyl-containing glycerolipid + 2 Cytochromes-B-Oxidized + 2 H2O. arachidonate Delta17 desaturase (EC 1.14.19.25), no gene assigned.

phosphatidylserine and phosphatidylethanolamine biosynthesis I
- CDP-DAG + L-Serine => CMP + 1,2-diacyl-sn-glycero-3-phospho-L-serine + H+. CDP-diacylglycerol-L-serine O-phosphatidyltransferase (EC 2.7.8.8), no gene assigned.
- 1,2-diacyl-sn-glycero-3-phospho-L-serine + H+ => CO2 + L-1-PHOSPHATIDYL-ETHANOLAMINE. PS decarboxylase (EC 4.1.1.65), no gene assigned.

glycerol degradation V
- Glycerol + NAD <=> Glycerone + NADH + H+. Glycerol:NAD+ oxidoreductase (EC 1.1.1.6), no gene assigned.
- Glycerone + Phosphoenolpyruvate => Glycerone-phosphate + Pyruvate. Phosphoenolpyruvate:glycerone phosphotransferase (EC 2.7.1.121), no gene assigned.

pterostilbene biosynthesis
- Resveratrol + S-Adenosyl-L-methionine => S-Adenosyl-homocysteine + 3-Methoxy-4',5-dihydroxy-trans-stilbene + H+. S-adenosyl-L-methionine:trans-resveratrol 3-O-methyltransferase, no gene assigned. PMID 16663649.
- 3-Methoxy-4',5-dihydroxy-trans-stilbene + S-Adenosyl-L-methionine => S-Adenosyl-homocysteine + Pterostilbene + H+. 3-methoxy-4',5-dihydroxy-trans-stilbene methyltransferase, no gene assigned. PMID 16663649.

histamine biosynthesis
- L-Histidine + H+ => CO2 + Histamine. L-Histidine carboxy-lyase (EC 4.1.1.22), no gene assigned.

protein O-[N-acetyl]-glucosylation
- N-acetyl-D-glucosaminyl-polypeptide + H2O => 2-(acetylamino)-2-deoxy-alpha-D-glucopyranose + Glycoprotein-L-serine-or-L-threonine. RXN-15215 (EC 3.2.1.169), no gene assigned.
- Glycoprotein-L-serine-or-L-threonine + UDP-N-acetylglucosamine => N-acetyl-D-glucosaminyl-polypeptide + H+ + UDP. RXN-15205 (EC 2.4.1.255), no gene assigned.

methyl indole-3-acetate interconversion
- IAA methyl ester + H2O => Indoleacetate + Methanol + H+. RXN-10711 (EC 3.1.1.1), no gene assigned. PMID 18467465.
- Indoleacetate + S-Adenosyl-L-methionine => S-Adenosyl-homocysteine + IAA methyl ester. RXN-9825 (EC 2.1.1.278), no gene assigned. PMID 17499822, 12897246.

acetate and ATP formation from acetyl-CoA I
- Acetate + ATP <=> Acetylphosphate + ADP. ATP:acetate phosphotransferase (EC 2.7.2.15, 2.7.2.1), no gene assigned.
- Acetyl-CoA + Phosphate <=> Acetylphosphate + CoA. Acetyl-CoA:orthophosphate acetyltransferase (EC 2.3.1.8), no gene assigned.

dihydroconiferyl alcohol biosynthesis
- Ferulaldehyde + NADPH + H+ => dihydroconiferyl aldehyde + NADP. RXN-10709, no gene assigned.
- dihydroconiferyl aldehyde + NADPH + H+ => Dihydroconiferyl alcohol + NADP. RXN-10710, no gene assigned.

phosphatidylglycerol biosynthesis I (plastidic)
- CDP-DAG + Glycerol-3-phosphate => CMP + 1-(3-sn-phosphatidyl)-sn-glycerol 3-phosphate + H+. 3-phosphatidyl-1'-glycerol-3'-phosphate synthase (EC 2.7.8.5), no gene assigned.
- 1-(3-sn-phosphatidyl)-sn-glycerol 3-phosphate + H2O => L-1-PHOSPHATIDYL-GLYCEROL + Phosphate. PGP phosphatase (EC 3.1.3.27), no gene assigned.

phosphatidylglycerol biosynthesis II (non-plastidic)
- CDP-DAG + Glycerol-3-phosphate => CMP + 1-(3-sn-phosphatidyl)-sn-glycerol 3-phosphate + H+. 3-phosphatidyl-1'-glycerol-3'-phosphate synthase (EC 2.7.8.5), no gene assigned.
- 1-(3-sn-phosphatidyl)-sn-glycerol 3-phosphate + H2O => L-1-PHOSPHATIDYL-GLYCEROL + Phosphate. PGP phosphatase (EC 3.1.3.27), no gene assigned.

ulvan degradation
- 4-deoxy-L-threo-hex-4-enopyranosiduronate-alpha-L-rhamnopyranose 3-sulfate + H2O => 5-Dehydro-4-deoxy-D-glucuronate + Rha3S. RXN-16487, no gene assigned. PMID 24407291.
- Ulvan => n CPD-17751. RXN-16486, no gene assigned.

peptidoglycan biosynthesis I (meso-diaminopimelate containing)
- UDP-N-acetylmuramoyl-L-Ala-D-gamma-Glu-6-carboxy-L-Lys-(D-Ala)2 + (2Z,6Z,10Z,14Z,18Z,22Z,26Z,30Z,34E,38E)-3,7,11,15,19,23,27,31,35,39,43-undecamethyltetratetraconta-2,6,10,14,18,22,26,30,34,38,42-undecaen-1-yl phosphate => Undecaprenyl-diphospho-N-acetylmuramoyl-L-alanyl-D-glutamyl-meso-2-6-diaminopimeloyl-D-alanyl-D-alanine + UMP. UDP-N-acetylmuramoyl-L-alanyl-D-glutamyl-meso-2,6-diaminopimelyl-D-alanyl-D-alanine:undecaprenyl-phosphate transferase (EC 2.7.8.13), no gene assigned.
- Undecaprenyl-diphospho-N-acetylmuramoyl-L-alanyl-D-glutamyl-meso-2-6-diaminopimeloyl-D-alanyl-D-alanine + UDP-N-acetylglucosamine <=> GlcNAc-(1->4)-MurNAc-pentapeptide-diphosphoundecaprenol + H+ + UDP. UDP-N-acetyl-D-glucosamine:N-acetylmuramoyl-L-alanyl-D-glutamyl-meso-2,6-diaminopimelyl-D-alanyl-D-alanine-diphosphoundecaprenol 4-beta-N-acetylglucosaminlytransferase (EC 2.4.1.227), no gene assigned.

acetate conversion to acetyl-CoA
- Acetate + ATP + CoA => Acetyl-CoA + AMP + PPi. Acetate:CoA ligase (AMP-forming) (EC 6.2.1.1), no gene assigned.

4-toluenesulfonate degradation II
- Tosylate + NADH + O2 => 4-Methylcatechol + NAD + Sulfite. rxn03606, no gene assigned.

nostoxanthin biosynthesis
- Zeaxanthin + NADH + O2 + H+ => Caloxanthin + NAD + H2O. RXN-14016, no gene assigned. PMID 22509387.
- Caloxanthin + NADH + O2 + H+ => Nostoxanthin + NAD + H2O. RXN-14017, no gene assigned. PMID 22509387.

NADH to hydrogen peroxide electron transfer
- Menaquinones + NADH + H+ => MQH2 + NAD. RXN0-5388, no gene assigned.
- H2O2 + MQH2 => Menaquinones + 2 H2O. RXN-19020, no gene assigned.

NADH to trimethylamine N-oxide electron transfer
- Menaquinones + NADH + H+ => MQH2 + NAD. RXN0-5388, no gene assigned.
- MQH2 + H+ + (CH3)3NO => Menaquinones + (CH3)3N + H2O. Trimethylamine-N-oxide reductase (menaquinone), no gene assigned.

NADH to dimethyl sulfoxide electron transfer
- Menaquinones + NADH + H+ => MQH2 + NAD. RXN0-5388, no gene assigned.
- DMSO + MQH2 => Methyl sulfide + Menaquinones + H2O. DMSO reductase (EC 1.8.5.3), no gene assigned.

nitrate reduction VIII (dissimilatory)
- Menaquinones + NADH + H+ => MQH2 + NAD. RXN0-5388, no gene assigned.
- MQH2 + Nitrate => Menaquinones + Nitrite + H2O. RXN0-3501.cp (EC 1.7.5.1), no gene assigned.

NADH to fumarate electron transfer
- Menaquinones + NADH + H+ => MQH2 + NAD. RXN0-5388, no gene assigned.
- Fumarate + MQH2 <=> Menaquinones + Succinate. FRD (EC 1.3.5.4), no gene assigned.

acetate and ATP formation from acetyl-CoA II
- Acetate + ATP + CoA <=> Acetyl-CoA + ADP + Phosphate. Acetate:CoA ligase (ADP-forming) (EC 6.2.1.13), no gene assigned.

L-threonine degradation IV
- L-Threonine => Acetaldehyde + Glycine. L-Threonine acetaldehyde-lyase (EC 4.1.2.48, 4.1.2.5), no gene assigned.
- Acetaldehyde + CoA + NAD <=> Acetyl-CoA + NADH + H+. acetaldehyde:NAD+ oxidoreductase (CoA-acetylating) (EC 1.2.1.10), no gene assigned.

alpha-cyclopiazonate detoxification
- alpha-Cyclopiazonate + O2 + Red-NADPH-Hemoprotein-Reductases => 2-oxocyclopiazonate + Flavin + H2O. RXN-15836, no gene assigned. PMID 5143339.

glycerol-3-phosphate to cytochrome bo oxidase electron transfer
- O2 + 2 UQH2 => 2 UQ + 2 H2O. cytochrome oxidase bd (EC 7.1.1.3), no gene assigned.
- Glycerol-3-phosphate + UQ => Glycerone-phosphate + UQH2. sn-glycerol 3-phosphate:ubiquinone oxidoreductase (EC 1.1.5.3), no gene assigned.

D-lactate to cytochrome bo oxidase electron transfer
- O2 + 2 UQH2 => 2 UQ + 2 H2O. cytochrome oxidase bd (EC 7.1.1.3), no gene assigned.
- D-Lactate + UQ => Pyruvate + UQH2. D-lactate dehydrogenase (EC 1.1.5.12), no gene assigned.

pyruvate to cytochrome bo oxidase electron transfer
- O2 + 2 UQH2 => 2 UQ + 2 H2O. cytochrome oxidase bd (EC 7.1.1.3), no gene assigned.
- Pyruvate + UQ + H2O => Acetate + CO2 + UQH2. pyruvate oxidase (EC 1.2.5.1), no gene assigned.

NADH to cytochrome bo oxidase electron transfer II
- O2 + 2 UQH2 => 2 UQ + 2 H2O. cytochrome oxidase bd (EC 7.1.1.3), no gene assigned.
- NADH + H+ + UQ => NAD + UQH2. NADH dehydrogenase (ubiquinone-8 ) (EC 1.6.5.9), no gene assigned.

NADH to cytochrome bo oxidase electron transfer I
- O2 + 2 UQH2 => 2 UQ + 2 H2O. cytochrome oxidase bd (EC 7.1.1.3), no gene assigned.
- NADH + H+ + UQ <=> NAD + UQH2. NADH dehydrogenase (ubiquinone-8 ) (EC 7.1.1.2), no gene assigned.

succinate to cytochrome bo oxidase electron transfer
- O2 + 2 UQH2 => 2 UQ + 2 H2O. cytochrome oxidase bd (EC 7.1.1.3), no gene assigned.
- Succinate + UQ => Fumarate + UQH2. succinate dehydrogenase (irreversible) (EC 1.3.5.1), no gene assigned.

nitrate reduction IX (dissimilatory)
- MQH2 + Nitrate => Menaquinones + Nitrite + H2O. RXN0-3501.cp (EC 1.7.5.1), no gene assigned.
- Glycerol-3-phosphate + Menaquinones => Glycerone-phosphate + MQH2. RXN-15740 (EC 1.1.5.3), no gene assigned.

nitrate reduction III (dissimilatory)
- MQH2 + Nitrate => Menaquinones + Nitrite + H2O. RXN0-3501.cp (EC 1.7.5.1), no gene assigned.
- Formate + Menaquinones + H+ => CO2 + MQH2. formate dehydrogenase (menaquinone) (EC 1.17.5.3), no gene assigned.

8-amino-7-oxononanoate biosynthesis III
- ATP + CoA + Pimelate => AMP + Pimeloyl-CoA + PPi. 6-Carboxyhyxanoate:CoA ligase (AMP-forming) (EC 6.2.1.14), no gene assigned.
- Pimeloyl-CoA + L-Alanine + H+ => 8-Amino-7-oxononanoate + CO2 + CoA. 6-Carboxyhexanoyl-CoA:L-alanine C-carboxyhexanoyltransferase (EC 2.3.1.47), no gene assigned.

tuberonate glucoside biosynthesis
- Jasmonate + NADPH + O2 + H+ => (1R,2R)-12-hydroxyjasmonate + NADP + H2O. RXN-10450 (EC 1.14.13.228), no gene assigned. PMID 12637544.
- (1R,2R)-12-hydroxyjasmonate + UDP-glucose => Tuberonic acid glucoside + H+ + UDP. RXN-10690, no gene assigned. PMID 19233441.

pyrimidine ribonucleosides salvage III
- Cytidine + H2O => Cytosine + D-Ribose. Cytidine ribohydrolase (EC 3.2.2.3), no gene assigned.
- Cytosine + H+ + H2O => NH3 + Uracil. Cytosine aminohydrolase (EC 3.5.4.1), no gene assigned.

pyrimidine nucleobases salvage II
- Cytosine + H+ + H2O => NH3 + Uracil. Cytosine aminohydrolase (EC 3.5.4.1), no gene assigned.

superpathway of glycolysis and the Entner-Doudoroff pathway
- D-glucose-6-phosphate + NADP => 6-phospho-D-glucono-1-5-lactone + NADPH + H+. D-Glucose-6-phosphate:NADP+ 1-oxoreductase (EC 1.1.1.49), no gene assigned.
- 6-phospho-D-glucono-1-5-lactone + H2O => 6-Phospho-D-gluconate + H+. 6-Phospho-D-glucono-1,5-lactone lactonohydrolase (EC 3.1.1.31), no gene assigned.

selinene biosynthesis
- Farnesyldiphosphate => beta-Selinene + PPi. (2E,6E)-Farnesyl-diphosphate diphosphate-lyase (EC 4.2.3.66), no gene assigned.
- Farnesyldiphosphate => (2R,4aR,8aR)-4a,8-dimethyl-2-(prop-1-en-2-yl)-1,2,3,4,4a,5,6,8a-octahydronaphthalene + PPi. RXN-8587 (EC 4.2.3.198), no gene assigned.

isorenieratene biosynthesis II (Chlorobiaceae)
- Chlorobactene => beta-Isorenieratene. RXN-19136, no gene assigned.
- 2 an oxidized electron carrier + beta-Isorenieratene => Isorenieratene + 2 A(H2). RXN-19134 (EC 1.3.99.39), no gene assigned.

thiosulfate oxidation I (to tetrathionate)
- 2 Cytochromes-C-Oxidized + 2 H2S2O3 <=> Tetrathionate + 2 A-REDUCED-TORY-PROTEIN + 2 H+. tetrathionate synthase (EC 1.8.2.2), no gene assigned.

chlorobactene biosynthesis
- Lycopene => gamma-Carotene. rxn03646 (EC 5.5.1.19), no gene assigned. PMID 8344419, 7919981, 7550379, 8624411, 11943208, 17606904.
- 2 an oxidized electron carrier + gamma-Carotene => Chlorobactene + 2 A(H2). RXN-19135 (EC 1.3.99.39), no gene assigned. PMID 18676669.

coniferyl alcohol 9-methyl ester biosynthesis
- Coniferol + S-Adenosyl-L-methionine => S-Adenosyl-homocysteine + 2-methoxy-4-[(E)-3-methoxyprop-1-enyl]phenol + H+. RXN-16476, no gene assigned. PMID 17333502.

(-)-microperfuranone biosynthesis
- 2 ATP + 2 Phenylpyruvate + H2O => 2 AMP + CO2 + (-)-4-benzyl-5-hydroxy-3-phenyl-2(5H)-furanone + 2 PPi. RXN-15813, no gene assigned. PMID 22627757.

glycerol-3-phosphate to hydrogen peroxide electron transport
- Glycerol-3-phosphate + Menaquinones => Glycerone-phosphate + MQH2. RXN-15740 (EC 1.1.5.3), no gene assigned.
- H2O2 + MQH2 => Menaquinones + 2 H2O. RXN-19020, no gene assigned.

glycerol-3-phosphate to fumarate electron transfer
- Glycerol-3-phosphate + Menaquinones => Glycerone-phosphate + MQH2. RXN-15740 (EC 1.1.5.3), no gene assigned.
- Fumarate + MQH2 <=> Menaquinones + Succinate. FRD (EC 1.3.5.4), no gene assigned.

hydrogen production I
- NADH + 3 H+ + 2 Reduced-ferredoxins => 2 H2 + NAD + 2 Oxidized-ferredoxins. bifurcating [FeFe] hydrogenase (EC 1.12.1.4), no gene assigned.

mannosylglycerate biosynthesis II
- GDP-mannose + Glycerate => alpha-Mannosylglycerate + GDP + H+. GDP-mannose:D-glycerate 2-alpha-D-mannosyltransferase (EC 2.4.1.269), no gene assigned.

hydrogen to dimethyl sulfoxide electron transfer
- DMSO + MQH2 => Methyl sulfide + Menaquinones + H2O. DMSO reductase (EC 1.8.5.3), no gene assigned.
- H2 + Menaquinones <=> MQH2. menaquinone hydrogenase (acceptor) (EC 1.12.99.6), no gene assigned.

formate to dimethyl sulfoxide electron transfer
- DMSO + MQH2 => Methyl sulfide + Menaquinones + H2O. DMSO reductase (EC 1.8.5.3), no gene assigned.
- Formate + Menaquinones + H+ => CO2 + MQH2. formate dehydrogenase (menaquinone) (EC 1.17.5.3), no gene assigned.

nitrate reduction VIIIb (dissimilatory)
- NADH + H+ + UQ => NAD + UQH2. NADH dehydrogenase (ubiquinone-8 ) (EC 1.6.5.9), no gene assigned.
- Nitrate + UQH2 => Nitrite + UQ + H2O. RXN0-7124 (EC 1.7.5.1), no gene assigned.

NADH to cytochrome bd oxidase electron transfer II
- NADH + H+ + UQ => NAD + UQH2. NADH dehydrogenase (ubiquinone-8 ) (EC 1.6.5.9), no gene assigned.
- O2 + 2 UQH2 => 2 UQ + 2 H2O. cytochrome oxidase bd (EC 7.1.1.7), no gene assigned.

arsenite oxidation I (respiratory)
- 4 A-REDUCED-TORY-PROTEIN + O2 + 4 H+ => 4 Cytochromes-C-Oxidized + 2 H2O. CYTOCHROME-C-OXIDASE-RXN (EC 1.9.3.1), no gene assigned.
- Arsenite + 2 Cytochromes-C-Oxidized + H2O => Arsenate + 2 A-REDUCED-TORY-PROTEIN + 3 H+. arsenate reductase (cytochrome c) (EC 1.20.2.1), no gene assigned.

zeaxanthin-beta-D-diglucoside biosynthesis
- UDP-glucose + Zeaxanthin => zeaxanthin-beta-D-glucoside + H+ + UDP. zeaxanthin glucosyltransferase (EC 2.4.1.276), no gene assigned. PMID 7592436, 8050991.
- zeaxanthin-beta-D-glucoside + UDP-glucose => Zeaxanthin diglucoside + H+ + UDP. zeaxanthin-beta-D-glucoside glucosyltransferase (EC 2.4.1.276), no gene assigned. PMID 7592436, 8050991.

hydrogen to trimethylamine N-oxide electron transfer
- MQH2 + H+ + (CH3)3NO => Menaquinones + (CH3)3N + H2O. Trimethylamine-N-oxide reductase (menaquinone), no gene assigned.
- H2 + Menaquinones <=> MQH2. menaquinone hydrogenase (acceptor) (EC 1.12.99.6), no gene assigned.

formate to trimethylamine N-oxide electron transfer
- MQH2 + H+ + (CH3)3NO => Menaquinones + (CH3)3N + H2O. Trimethylamine-N-oxide reductase (menaquinone), no gene assigned.
- Formate + Menaquinones + H+ => CO2 + MQH2. formate dehydrogenase (menaquinone) (EC 1.17.5.3), no gene assigned.

cinnamoyl-CoA biosynthesis
- L-Phenylalanine => NH3 + (E)-Cinnamate. L-Phenylalanine ammonia-lyase (EC 4.3.1.25, 4.3.1.24), no gene assigned.
- ATP + CoA + (E)-Cinnamate => AMP + Cinnamoyl-CoA + PPi. trans-Cinnamate:CoA ligase (AMP-forming), no gene assigned.

phenylpropanoid biosynthesis, initial reactions
- L-Phenylalanine => NH3 + (E)-Cinnamate. L-Phenylalanine ammonia-lyase (EC 4.3.1.25, 4.3.1.24), no gene assigned.
- (E)-Cinnamate + O2 + Red-NADPH-Hemoprotein-Reductases => 4-Coumarate + Flavin + H2O. trans-cinnamate,NADPH:oxygen oxidoreductase (4-hydroxylating) (EC 1.14.14.91), no gene assigned.

2-aminoethylphosphonate degradation II
- Ciliatine + Pyruvate <=> Phosphonoacetaldehyde + L-Alanine. (2-Aminoethyl)phosphonate:pyruvate aminotransferase (EC 2.6.1.37), no gene assigned.
- Phosphonoacetaldehyde + NAD + H2O => Fosfonet + NADH + 2 H+. phosphonoacetaldehyde dehydrogenase, no gene assigned.

abscisic acid degradation to 7'-hydroxyabscisate
- (-)-ABA + O2 + Red-NADPH-Hemoprotein-Reductases => (2Z,4E)-5-[1-hydroxy-2-(hydroxymethyl)-6,6-dimethyl-4-oxocyclohex-2-en-1-yl]-3-methylpenta-2,4-dienoic acid + Flavin + H2O. aabscisic acid 7'-hydroxylase, no gene assigned. PMID 12232311.

arsenite oxidation II (respiratory)
- Arsenite + 2 Oxidized-Azurins + H2O => Arsenate + 3 H+ + 2 Reduced-Azurins. arsenate reductase (azurin) (EC 1.20.9.1), no gene assigned.

hydrogen to fumarate electron transfer
- H2 + Menaquinones <=> MQH2. menaquinone hydrogenase (acceptor) (EC 1.12.99.6), no gene assigned.
- Fumarate + MQH2 <=> Menaquinones + Succinate. FRD (EC 1.3.5.4), no gene assigned.

abscisic acid degradation to neophaseic acid
- (-)-ABA + O2 + Red-NADPH-Hemoprotein-Reductases => 9'-HOABA + Flavin + H2O. abscesic acid 9'-hydroxylase, no gene assigned. PMID 21414645.
- 9'-HOABA => neoPA. RXN-16461, no gene assigned. PMID 21414645.

NADH to cytochrome bd oxidase electron transfer I
- NADH + H+ + UQ <=> NAD + UQH2. NADH dehydrogenase (ubiquinone-8 ) (EC 7.1.1.2), no gene assigned.
- O2 + 2 UQH2 => 2 UQ + 2 H2O. cytochrome oxidase bd (EC 7.1.1.7), no gene assigned.

sulfur reduction I
- S + H2 => H2S. H2SOXIREDPYRO-RXN (EC 1.12.98.4), no gene assigned.

CMP phosphorylation
- ATP + CMP <=> ADP + CDP. ATP:CMP phosphotransferase (EC 2.7.4.14, 2.7.4.25), no gene assigned.
- ATP + CDP => ADP + CTP. ATP:nucleoside-diphosphate phosphatransferase (EC 2.7.4.6), no gene assigned.

terminal olefins biosynthesis II
- Acyl-[acyl-carrier protein] + A(H2) + Malonyl-CoA + H+ => Acyl carrier protein + an oxidized electron carrier + 2 CO2 + CoA + Terminal-Olefins. fatty-acyl-[acp] elongase/decarboxylase, no gene assigned. PMID 21531827.

DIMBOA-glucoside activation
- (2R)-4-hydroxy-7-methoxy-3-oxo-3,4-dihydro-2H-1,4-benzoxazin-2-yl beta-D-glucopyranoside + H2O => DIMBOA + D-Glucose + H+. DIMBOA glucoside beta-D-glucosidase (EC 3.2.1.182), no gene assigned. PMID 10750901, 10773341, 11106394, 16751439.

oxalate degradation I
- Oxalate + 2 Oxidized-ferredoxins => 2 CO2 + 2 Reduced-ferredoxins. oxalate oxidoreductase (EC 1.2.7.10), no gene assigned.

glycerophosphodiester degradation
- Glycerophosphodiesters + H2O => Alcohols + Glycerol-3-phosphate + H+. GLYCPDIESTER-RXN (EC 3.1.4.46), no gene assigned.
- ETR-Quinones + Glycerol-3-phosphate => Glycerone-phosphate + ETR-Quinols. DL-glycerol 3-phosphate oxidase (misleading) (EC 1.1.5.3), no gene assigned.

glycerol degradation I
- ATP + Glycerol <=> ADP + Glycerol-3-phosphate + H+. ATP:glycerol 3-phosphotransferase (EC 2.7.1.30), no gene assigned.
- ETR-Quinones + Glycerol-3-phosphate => Glycerone-phosphate + ETR-Quinols. DL-glycerol 3-phosphate oxidase (misleading) (EC 1.1.5.3), no gene assigned.

bis(guanylyl molybdenum cofactor) biosynthesis
- Molybdopterin + Mo-molybdopterin + H+ => bis(molybdenum cofactor) + H2O. RXN-16457, no gene assigned. PMID 24003231.
- bis(molybdenum cofactor) + 2 GTP + 2 H+ => bis(guanylyl molybdopterin) cofactor + 2 PPi. RXN-16456 (EC 2.7.7.77), no gene assigned. PMID 24003231.

phenol degradation I (aerobic)
- NADPH + O2 + Phenol + H+ => Catechol + NADP + H2O. phenol,NADPH:oxogen oxidoreductase (2-hydroxylating) (EC 1.14.13.7), no gene assigned.

pyruvate to cytochrome bd oxidase electron transfer
- Pyruvate + UQ + H2O => Acetate + CO2 + UQH2. pyruvate oxidase (EC 1.2.5.1), no gene assigned.
- O2 + 2 UQH2 => 2 UQ + 2 H2O. cytochrome oxidase bd (EC 7.1.1.7), no gene assigned.

sulfite oxidation I
- 2 Cytochromes-C-Oxidized + Sulfite + H2O => 2 A-REDUCED-TORY-PROTEIN + 2 H+ + Sulfate. sulfite cytochrome c reductase (EC 1.8.2.1), no gene assigned.

succinate to cytochrome bd oxidase electron transfer
- Succinate + UQ => Fumarate + UQH2. succinate dehydrogenase (irreversible) (EC 1.3.5.1), no gene assigned.
- O2 + 2 UQH2 => 2 UQ + 2 H2O. cytochrome oxidase bd (EC 7.1.1.7), no gene assigned.

2-chloroacrylate degradation II
- 2-Chloroacrylate + H2O => 2-chloro-2-hydroxypropanoate. RXN-15141, no gene assigned. PMID 20656877, 21307570.
- 2-chloro-2-hydroxypropanoate => Cl- + H+ + Pyruvate. RXN-15142, no gene assigned. PMID 20656877, 21307570.

phenylethylamine degradation II
- an oxidized electron carrier + Phenethylamine + H2O => NH3 + A(H2) + alpha-Tolualdehyde. RXN-11510, no gene assigned.
- NAD + alpha-Tolualdehyde + H2O <=> NADH + 2-phenylacetate + 2 H+. Phenylacetaldehyde:NAD+ oxidoreductase (EC 1.2.1.39), no gene assigned.

trypanothione biosynthesis
- ATP + GSH + Glutathionylspermidine => ADP + H+ + Phosphate + TSH. Glutathionylspermidine:glutathione ligase (ADP-forming) (EC 6.3.1.9), no gene assigned.

acyl carrier protein activation
- Myosin light chain + CoA => Adenosine 3-5-bisphosphate + ACP + H+. CoA:apo-[acyl-carrier-protein] pantetheinephosphotransferase (EC 2.7.8.7), no gene assigned.

acyl carrier protein metabolism
- Myosin light chain + CoA => Adenosine 3-5-bisphosphate + ACP + H+. CoA:apo-[acyl-carrier-protein] pantetheinephosphotransferase (EC 2.7.8.7), no gene assigned.
- ACP + H2O => Myosin light chain + Phosphopantetheine + H+. [Acyl-carrier-protein] 4'-pantetheine-phosphohydrolase (EC 3.1.4.14), no gene assigned.

botrydial biosynthesis
- Farnesyldiphosphate + H2O => (2aS,4aS,5R,7aS,7bR)-1,1,2a,5-tetramethyldecahydro-7bH-cyclopenta[cd]inden-7b-ol + PPi. (2E,6E)-farnesyl-diphosphate diphosphohydrolase (presilphiperfolan-8beta-ol-forming) (EC 4.2.3.74), no gene assigned.
- (2aS,4aS,5R,7aS,7bR)-1,1,2a,5-tetramethyldecahydro-7bH-cyclopenta[cd]inden-7b-ol + 2 O2 => Botrydial. RXN-10641, no gene assigned.

phosphatidylserine biosynthesis I
- Lecithin + L-Serine => Choline + 1,2-diacyl-sn-glycero-3-phospho-L-serine. phosphatidylcholine-serine O-phosphatidyltransferase (EC 2.7.8.29), no gene assigned.

guanine and guanosine salvage II
- Guanosine + H2O => D-Ribose + Guanine. guanosine hydrolase (EC 3.2.2.1), no gene assigned.
- Guanine + PRPP => GMP + PPi. GMP:pyrophosphate phosphoribosyltransferase (EC 2.4.2.8), no gene assigned.

nitrate reduction IV (dissimilatory)
- Nitrate + 2 H+ + 2 A-REDUCED-TORY-PROTEIN => Nitrite + 2 Cytochromes-C-Oxidized + H2O. benzyl viologen-nitrate reductase (EC 1.9.6.1), no gene assigned.
- 6 A-REDUCED-TORY-PROTEIN + Nitrite + 8 H+ => NH3 + 6 Cytochromes-C-Oxidized + 2 H2O. ammonia:ferricytochrome-c oxidoreductase (EC 1.7.2.2), no gene assigned.

penicillin K biosynthesis
- Octanoyl-CoA + Isopenicillin N + H2O => CoA + L-2-Aminoadipate + Penicillin K + H+. RXN-8809 (EC 2.3.1.164), no gene assigned.

guanine and guanosine salvage III
- ATP + Guanosine => ADP + GMP + H+. ATP:inosine 5'-phosphotransferase (EC 2.7.1.73), no gene assigned.

4-aminobutanoate degradation IV
- GABA + Pyruvate <=> L-Alanine + 4-Oxobutanoate. 4-aminobutanoate:pyruvate aminotransferase (EC 2.6.1.96), no gene assigned. PMID 12859897, 19264755, 19470656.
- NAD + 4-Oxobutanoate + H2O => NADH + 2 H+ + Succinate. Succinate-semialdehyde:NAD+ oxidoreductase (EC 1.2.1.24), no gene assigned.

VTC2 cycle
- GDP-L-galactose + D-Mannose1-phosphate => alpha-L-galactose-1-phosphate + GDP-mannose. RXN4FS-12 (EC 2.7.7.69), no gene assigned.
- GDP-mannose <=> GDP-L-galactose. GDPmannose 3,5-epimerase (EC 5.1.3.18), no gene assigned.

lipoate salvage I
- ATP + (R)-Lipoic acid + H+ => Lipoyl-AMP + PPi. ATP:lipoate adenylyltransferase, no gene assigned.
- Lipoyl-AMP + 3-methylcrotonoyl-CoA-carboxylase-lysine => AMP + Lipoyl-Protein-N6-lipoyllysine + 2 H+. ATP:lipoate adenylyltransferase, no gene assigned.

acetate formation from acetyl-CoA (succinate)
- Acetate + Succinyl-CoA <=> Acetyl-CoA + Succinate. RXN-8807 (EC 2.8.3.18), no gene assigned.

trehalose biosynthesis I
- UDP-glucose + D-glucose-6-phosphate => H+ + Trehalose 6-phosphate + UDP. UDPglucose:D-glucose-6-phosphate 1-alpha-D-glucosyltransferase (EC 2.4.1.15), no gene assigned.
- Trehalose 6-phosphate + H2O => Phosphate + TRHL. Trehalose-6-phosphate phosphohydrolase (EC 3.1.3.12), no gene assigned.

trehalose biosynthesis III
- 6-O-phosphonato-alpha-D-glucopyranose + GDP-glucose => GDP + H+ + Trehalose 6-phosphate. GDP-glucose-glucose-phosphate glucosyltransferase (EC 2.4.1.36), no gene assigned.
- Trehalose 6-phosphate + H2O => Phosphate + TRHL. Trehalose-6-phosphate phosphohydrolase (EC 3.1.3.12), no gene assigned.

homospermidine biosynthesis
- Putrescine + Spermidine => Homospermidine + 1,3-Propanediamine. Spermidine:putrescine 4-aminobutyltransferase (EC 2.5.1.45), no gene assigned.

trehalose degradation II (cytosolic)
- TRHL + H2O => ALPHA-D-GLUCOSE + beta-D-Glucose. alpha,alpha-trehalase (EC 3.2.1.28), no gene assigned.
- ATP + D-Glucose => ADP + D-glucose-6-phosphate + H+. ATP:D-glucose 6-phosphotransferase (EC 2.7.1.1, 2.7.1.2), no gene assigned.

demethylmenaquinol-8 biosynthesis II
- 1,4-Dihydroxy-6-naphthoate + Farnesylfarnesylgeraniol + H+ => CO2 + 2-Demethylmenaquinol 8 + PPi. RXN-10623, no gene assigned. PMID 18801996.

L-nicotianamine biosynthesis
- 3 S-Adenosyl-L-methionine => 3 5-Methylthioadenosine + Nicotianamine + 3 H+. S-adenosyl-L-methionine:S-adenosyl-L-methionine (EC 2.5.1.43), no gene assigned.

trehalose degradation I (low osmolarity)
- Trehalose 6-phosphate + H2O => D-glucose-6-phosphate + D-Glucose. alpha,alpha-Trehalose-6-phosphate phosphoglucohydrolase (EC 3.2.1.93), no gene assigned.
- ATP + D-Glucose => ADP + D-glucose-6-phosphate + H+. ATP:D-glucose 6-phosphotransferase (EC 2.7.1.1, 2.7.1.2), no gene assigned.

methylsalicylate biosynthesis
- SALC + S-Adenosyl-L-methionine => S-Adenosyl-homocysteine + Methyl salicylate. RXN-6723 (EC 2.1.1.274), no gene assigned.

methylglyoxal degradation III
- 2-Oxopropanal + NADPH + H+ => Acetol + NADP. aldose reductase (methylglyoxal), no gene assigned.
- NAD + (2S)-propane-1,2-diol <=> Acetol + NADH + H+. RXN-8632, no gene assigned.

choline degradation III
- Choline => Acetaldehyde + (CH3)3N. choline trimethylamine-lyase (acetaldehyde-forming) (EC 4.3.99.4), no gene assigned. PMID 23151509.

cycloartenol biosynthesis
- Squalene 2,3-oxide => Cycloartenol. (S)-2,3-Epoxysqualene mutase (cyclizing, cycloartenol-forming) (EC 5.4.99.8), no gene assigned.

creatine biosynthesis
- L-Arginine + Glycine => Glycocyamine + Ornithine. L-Arginine:glycine amidinotransferase (EC 2.1.4.1), no gene assigned.
- Glycocyamine + S-Adenosyl-L-methionine => S-Adenosyl-homocysteine + Creatine + H+. S-Adenosyl-L-methionine:guanidinoacetate N-methyltransferase (EC 2.1.1.2), no gene assigned.

DIMBOA-glucoside biosynthesis
- 2-Oxoglutarate + (2R)-4-hydroxy-3-oxo-3,4-dihydro-2H-1,4-benzoxazin-2-yl beta-D-glucopyranoside + O2 => CO2 + (2R)-4,7-dihydroxy-3-oxo-3,4-dihydro-2H-1,4-benzoxazin-2-yl beta-D-glucopyranoside + Succinate. 2,4-dihydroxy-1,4-benzoxazin-3-one-glucoside dioxygenase (EC 1.14.11.59), no gene assigned.
- (2R)-4,7-dihydroxy-3-oxo-3,4-dihydro-2H-1,4-benzoxazin-2-yl beta-D-glucopyranoside + S-Adenosyl-L-methionine => S-Adenosyl-homocysteine + (2R)-4-hydroxy-7-methoxy-3-oxo-3,4-dihydro-2H-1,4-benzoxazin-2-yl beta-D-glucopyranoside + H+. 2,4,7-trihydroxy-1,4-benzoxazin-3-one-glucoside 7-O-methyltransferase (EC 2.1.1.241), no gene assigned.

hydrogen oxidation I (aerobic)
- an oxidized electron carrier + H2 <=> A(H2). H2 producing hydrogenase[ambiguous] (EC 1.12.99.6), no gene assigned.

NAD phosphorylation and transhydrogenation
- NADH + NADP => NAD + NADPH. TRANS-RXN0-277.cp (EC 7.1.1.1), no gene assigned.
- ATP + NAD => ADP + NADP + H+. ATP:NAD+ 2'-phosphotransferase (EC 2.7.1.23), no gene assigned.

pyruvate fermentation to acetate VIII
- H+ + Pyruvate => Acetaldehyde + CO2. Pyruvate carboxy-lyase (EC 4.1.1.1), no gene assigned.
- Acetaldehyde + NADP + H2O => Acetate + NADPH + 2 H+. Acetaldehyde:NADP+ oxidoreductase (EC 1.2.1.4), no gene assigned.

ent -kaurene biosynthesis II
- Geranylgeranyl diphosphate + H2O => Phyllocladan-16alpha-ol + PPi. RXN-11779, no gene assigned. PMID 17064690.
- Geranylgeranyl diphosphate => ent-Kaurene + PPi. RXN-11778, no gene assigned. PMID 17064690.

methylbutenol biosynthesis
- DMAPP + H2O => 1,1-Dimethyl-2-propen-1-ol + PPi. RXN-12646, no gene assigned. PMID 11097185.

cis-abienol biosynthesis
- Geranylgeranyl diphosphate + H2O => (13E)-8alpha-Hydroxylabd-13-en-15-yl diphosphate. copal-8-ol diphosphate hydratase (EC 4.2.1.133), no gene assigned.
- (13E)-8alpha-Hydroxylabd-13-en-15-yl diphosphate => (12Z)-Abienol + PPi. (13E)-8alpha-hydroxylabd-13-en-15-yl-diphosphate diphosphate-lyase (cis-abienol forming) (EC 4.2.3.140), no gene assigned.

hexaprenyl diphosphate biosynthesis
- 3 Isopentenyldiphosphate + Farnesyldiphosphate => all-trans-Hexaprenyl diphosphate + 3 PPi. Hexaprenyl-pyrophosphate-synthase (EC 2.5.1.83), no gene assigned.

glutathionylspermidine biosynthesis
- ATP + GSH + Spermidine => ADP + Glutathionylspermidine + H+ + Phosphate. gamma-L-Glutamyl-L-cysteinyl-glycine:spermidine ligase (ADP-forming) (EC 6.3.1.9, 6.3.1.8), no gene assigned.

(Z)-butanethial-S-oxide biosynthesis
- (E)-S-(1-butenyl) cysteine S-oxide => Dehydroalanine + (E)-1-butenesulfenate. RXN-12632 (EC 4.4.1.4), no gene assigned.
- (E)-1-butenesulfenate => (Z)-(butylidenesulfaniumyl)oxidanide. RXN-12633, no gene assigned.

nonaprenyl diphosphate biosynthesis I
- 7 Isopentenyldiphosphate + Geranyldiphosphate => Solanesyl diphosphate + 7 PPi. All-trans-nonaprenyl-diphosphate synthase (EC 2.5.1.84), no gene assigned.